A KEGG organism pathway
Organism: Klebsiella variicola DSM 15968 (Prokaryotes > Bacteria > Enterobacteria > Klebsiella)
Derived from the reference map by orthology, which does not show that the pathway is active here.

## Reaction sequence 1
1) ADP => dADP. dADP + Thioredoxin disulfide + H2O <=> Thioredoxin + ADP (R02017, EC 1.17.4.1). Catalysed by ribonucleoside-diphosphate reductase alpha chain: SP68_07265, SP68_09195; ribonucleoside-diphosphate reductase beta chain: SP68_07270, SP68_09200.
2) dADP <=> dATP. ATP + dADP <=> ADP + dATP (R01137, EC 2.7.4.6). Catalysed by nucleoside-diphosphate kinase: SP68_08330.
3) New starting compound: GDP => dGDP. dGDP + Thioredoxin disulfide + H2O <=> GDP + Thioredoxin (R02019, EC 1.17.4.1). Catalysed by ribonucleoside-diphosphate reductase alpha chain: SP68_07265, SP68_09195; ribonucleoside-diphosphate reductase beta chain: SP68_07270, SP68_09200.
4) dGDP <=> dGTP. ATP + dGDP <=> ADP + dGTP (R01857, EC 2.7.4.6). Catalysed by nucleoside-diphosphate kinase: SP68_08330.
5) New starting compound: CDP => dCDP. dCDP + Thioredoxin disulfide + H2O <=> Thioredoxin + CDP (R02024, EC 1.17.4.1). Catalysed by ribonucleoside-diphosphate reductase alpha chain: SP68_07265, SP68_09195; ribonucleoside-diphosphate reductase beta chain: SP68_07270, SP68_09200.
6) dCDP <=> dCTP. ATP + dCDP <=> ADP + dCTP (R02326, EC 2.7.4.6). Catalysed by nucleoside-diphosphate kinase: SP68_08330.
7) New starting compound: UDP <=> dUDP. dUDP + Thioredoxin disulfide + H2O <=> Thioredoxin + UDP (R02018, EC 1.17.4.1). Catalysed by ribonucleoside-diphosphate reductase alpha chain: SP68_07265, SP68_09195; ribonucleoside-diphosphate reductase beta chain: SP68_07270, SP68_09200.
8) dUDP <=> dUTP. ATP + dUDP <=> ADP + dUTP (R02331, EC 2.7.4.6). Catalysed by nucleoside-diphosphate kinase: SP68_08330.

## Reaction sequence 2
1) UDP <=> dUDP. Reaction R02018 (SP68_07265, SP68_09195, SP68_07270, SP68_09200), as in step 7 of reaction sequence 1.
2) dUDP <=> dUTP. Reaction R02331 (SP68_08330), as in step 8 of reaction sequence 1.
3) dUTP => dUMP. dUTP + H2O <=> dUMP + Diphosphate (R02100, EC 3.6.1.23). Catalysed by dUTP diphosphatase: SP68_14090.
4) dUMP => dTMP. dUMP + 5,10-Methylenetetrahydrofolate <=> Dihydrofolate + dTMP (R02101, EC 2.1.1.45). Catalysed by thymidylate synthase: SP68_10305.
5) dTMP => dTDP. ATP + dTMP <=> ADP + dTDP (R02094, EC 2.7.4.9). Catalysed by dTMP kinase: SP68_24020.
6) dTDP <=> dTTP. ATP + dTDP <=> ADP + dTTP (R02093, EC 2.7.4.6). Catalysed by nucleoside-diphosphate kinase: SP68_08330.

## Reaction sequence 3
1) IMP => Xanthosine 5'-phosphate. IMP + NAD+ + H2O <=> Xanthosine 5'-phosphate + NADH + H+ (R01130, EC 1.1.1.205). Catalysed by IMP dehydrogenase: SP68_08275.
2) Xanthosine 5'-phosphate => GMP. ATP + Xanthosine 5'-phosphate + Ammonia <=> AMP + Diphosphate + GMP (R01230, EC 6.3.5.2). Catalysed by GMP synthase (glutamine-hydrolysing): SP68_02460, SP68_02650, SP68_08270, SP68_19820. Alternatively: ATP + Xanthosine 5'-phosphate + L-Glutamine + H2O <=> AMP + Diphosphate + GMP + L-Glutamate (R01231, EC 6.3.5.2). Catalysed by GMP synthase (glutamine-hydrolysing): SP68_02460, SP68_02650, SP68_08270, SP68_19820.
3) GMP <=> GDP. ATP + GMP <=> ADP + GDP (R00332, EC 2.7.4.8). Catalysed by guanylate kinase: SP68_14170.
4) GDP <=> GTP. ATP + GDP <=> ADP + GTP (R00330, EC 2.7.4.6). Catalysed by nucleoside-diphosphate kinase: SP68_08330.

## Reaction sequence 4
1) UMP <=> UDP. ATP + UMP <=> ADP + UDP (R00158, EC 2.7.4.22). Catalysed by uridylate kinase: SP68_19390.
2) UDP <=> UTP. ATP + UDP <=> ADP + UTP (R00156, EC 2.7.4.6). Catalysed by nucleoside-diphosphate kinase: SP68_08330.
3) UTP => CTP. ATP + UTP + Ammonia <=> ADP + Orthophosphate + CTP (R00571, EC 6.3.4.2). Catalysed by CTP synthase: SP68_09805, SP68_24790. Alternatively: ATP + UTP + L-Glutamine + H2O <=> ADP + Orthophosphate + CTP + L-Glutamate (R00573, EC 6.3.4.2). Catalysed by CTP synthase: SP68_09805, SP68_24790.
4) CTP <=> CDP. ATP + CDP <=> ADP + CTP (R00570, EC 2.7.4.6). Catalysed by nucleoside-diphosphate kinase: SP68_08330.

## Reaction sequence 5
1) IMP => N6-(1,2-Dicarboxyethyl)-AMP. GTP + IMP + L-Aspartate <=> GDP + Orthophosphate + N6-(1,2-Dicarboxyethyl)-AMP (R01135, EC 6.3.4.4). Catalysed by adenylosuccinate synthase: SP68_16985.
2) N6-(1,2-Dicarboxyethyl)-AMP => AMP. N6-(1,2-Dicarboxyethyl)-AMP <=> Fumarate + AMP (R01083, EC 4.3.2.2). Catalysed by adenylosuccinate lyase: SP68_05910, SP68_24240.
3) AMP <=> ADP. ATP + AMP <=> 2 ADP (R00127, EC 2.7.4.3). Catalysed by adenylate kinase: SP68_20755.
4) ADP <=> ATP. ATP + NDP <=> ADP + Nucleoside triphosphate (R00331, EC 2.7.4.6). Catalysed by nucleoside-diphosphate kinase: SP68_08330.

## Reaction sequence 6 (genes listed for only part of it)
1) AMP => IMP. Reaction R00181. No gene is listed for this step.
2) IMP => Inosine. IMP + H2O <=> Inosine + Orthophosphate (R01126, EC 3.1.3.5, 3.1.3.-). Catalysed by 5'-nucleotidase: SP68_22035; 5'/3'-nucleotidase: SP68_09715; 5'-nucleotidase / UDP-sugar diphosphatase: ushA (SP68_20780); GMP/IMP 5'-nucleotidase: SP68_12995.
3) From the substrate of step 1: AMP => Adenosine. AMP + H2O <=> Adenosine + Orthophosphate (R00183, EC 3.1.3.5). Catalysed by 5'-nucleotidase: SP68_22035; 5'/3'-nucleotidase: SP68_09715; 5'-nucleotidase / UDP-sugar diphosphatase: ushA.
4) Adenosine => Inosine. Adenosine + H2O <=> Inosine + Ammonia (R01560, EC 3.5.4.4). Catalysed by adenosine deaminase: SP68_03320; purine-nucleoside/S-methyl-5'-thioadenosine phosphorylase / adenosine deaminase: SP68_04205, SP68_08650.
5) Inosine <=> Hypoxanthine. Inosine + Orthophosphate <=> Hypoxanthine + alpha-D-Ribose 1-phosphate (R01863, EC 2.4.2.1). Catalysed by purine-nucleoside phosphorylase: SP68_18355; purine-nucleoside/S-methyl-5'-thioadenosine phosphorylase / adenosine deaminase: SP68_04205, SP68_08650; purine/pyrimidine-nucleoside phosphorylase: SP68_20150.
6) Hypoxanthine => Xanthine. Reaction R01768 or R01769. No gene is listed for this step.
7) Xanthine => Urate. Reaction R02103 or R02107. No gene is listed for this step.

## Reaction sequence 7 (genes listed for only part of it)
1) GMP => Guanosine. GMP + H2O <=> Guanosine + Orthophosphate (R01227, EC 3.1.3.5, 3.1.3.-). Catalysed by 5'-nucleotidase: SP68_22035; 5'/3'-nucleotidase: SP68_09715; 5'-nucleotidase / UDP-sugar diphosphatase: ushA; GMP/IMP 5'-nucleotidase: SP68_12995.
2) Guanosine <=> Guanine. Guanosine + Orthophosphate <=> Guanine + alpha-D-Ribose 1-phosphate (R02147, EC 2.4.2.1). Catalysed by purine-nucleoside phosphorylase: SP68_18355; purine-nucleoside/S-methyl-5'-thioadenosine phosphorylase / adenosine deaminase: SP68_04205, SP68_08650; purine/pyrimidine-nucleoside phosphorylase: SP68_20150.
3) Guanine => Xanthine. Guanine + H2O <=> Xanthine + Ammonia (R01676, EC 3.5.4.3). Catalysed by guanine deaminase: SP68_02515, SP68_07740.
4) Xanthine => Urate. Reaction R02103 or R02107. No gene is listed for this step.

## Further reactions
AMP => Adenine. AMP + H2O <=> Adenine + D-Ribose 5-phosphate (R00182, EC 3.2.2.4). Catalysed by AMP nucleosidase: SP68_06110; pyrimidine/purine-5'-nucleotide nucleosidase: SP68_09875.
Adenine <=> AMP. AMP + Diphosphate <=> Adenine + 5-Phospho-alpha-D-ribose 1-diphosphate (R00190, EC 2.4.2.7). Catalysed by adenine phosphoribosyltransferase: SP68_20730.
Adenine => Hypoxanthine. Adenine + H2O <=> Hypoxanthine + Ammonia (R01244, EC 3.5.4.2). Catalysed by adenine deaminase: SP68_06720.
Hypoxanthine => IMP. IMP + Diphosphate <=> Hypoxanthine + 5-Phospho-alpha-D-ribose 1-diphosphate (R01132, EC 2.4.2.8). Catalysed by hypoxanthine phosphoribosyltransferase: SP68_19130.
GMP => IMP. IMP + Ammonia + NADP+ <=> GMP + NADPH + H+ (R01134, EC 1.7.1.7). Catalysed by GMP reductase: SP68_19000.
dGTP => Deoxyguanosine. dGTP + H2O <=> Deoxyguanosine + Triphosphate (R01856, EC 3.1.5.1). Catalysed by dGTPase: SP68_19345.
dGMP => Deoxyguanosine. dGMP + H2O <=> Deoxyguanosine + Orthophosphate (R01968, EC 3.1.3.5, 3.1.3.89). Catalysed by 5'-nucleotidase: SP68_22035; 5'/3'-nucleotidase: SP68_09715; 5'-deoxynucleotidase: SP68_07460; 5'-nucleotidase / UDP-sugar diphosphatase: ushA.
Deoxyguanosine <=> Guanine. Deoxyguanosine + Orthophosphate <=> Guanine + 2-Deoxy-D-ribose 1-phosphate (R01969, EC 2.4.2.1). Catalysed by purine-nucleoside phosphorylase: SP68_18355.
Guanine => GMP. GMP + Diphosphate <=> Guanine + 5-Phospho-alpha-D-ribose 1-diphosphate (R01229, EC 2.4.2.22, 2.4.2.8). Catalysed by hypoxanthine phosphoribosyltransferase: SP68_19130; xanthine phosphoribosyltransferase: SP68_19730.
dGMP <=> dGDP. ATP + dGMP <=> ADP + dGDP (R02090, EC 2.7.4.8). Catalysed by guanylate kinase: SP68_14170.
CMP => Cytosine. CMP + H2O <=> Cytosine + D-Ribose 5-phosphate (R00510, EC 3.2.2.10). Catalysed by pyrimidine/purine-5'-nucleotide nucleosidase: SP68_09875.
Cytosine => Uracil. Cytosine + H2O <=> Uracil + Ammonia (R00974, EC 3.5.4.1). Catalysed by cytosine/creatinine deaminase: SP68_03775, SP68_12900, SP68_21705.
Uracil => UMP. UMP + Diphosphate <=> Uracil + 5-Phospho-alpha-D-ribose 1-diphosphate (R00966, EC 2.4.2.9). Catalysed by uracil phosphoribosyltransferase: SP68_08185.
UMP => Uridine. UMP + H2O <=> Uridine + Orthophosphate (R00963, EC 3.1.3.5, 3.1.3.-). Catalysed by 5'-nucleotidase: SP68_22035; 5'/3'-nucleotidase: SP68_09715; pyrimidine 5'-nucleotidase: SP68_18315; 5'-nucleotidase / UDP-sugar diphosphatase: ushA.
Uridine => UMP. ATP + Uridine <=> ADP + UMP (R00964, EC 2.7.1.48). Catalysed by uridine kinase: SP68_06555.
UMP => Uracil. UMP + H2O <=> Uracil + D-Ribose 5-phosphate (R12955, EC 3.2.2.10). Catalysed by pyrimidine/purine-5'-nucleotide nucleosidase: SP68_09875.
Uridine => UMP. GTP + Uridine <=> GDP + UMP (R00968, EC 2.7.1.48). Catalysed by uridine kinase: SP68_06555.
Uridine => Uracil. Uridine + H2O <=> Uracil + D-Ribose (R01080, EC 3.2.2.3, 3.2.2.8). Catalysed by pyrimidine-specific ribonucleoside hydrolase: SP68_03095; non-specific riboncleoside hydrolase: SP68_18555.
Uridine <=> Uracil. Uridine + Orthophosphate <=> Uracil + alpha-D-Ribose 1-phosphate (R01876, EC 2.4.2.2, 2.4.2.3). Catalysed by uridine phosphorylase: SP68_15760; purine/pyrimidine-nucleoside phosphorylase: SP68_20150.
CMP => Cytidine. CMP + H2O <=> Cytidine + Orthophosphate (R00511, EC 3.1.3.5, 3.1.3.-). Catalysed by 5'-nucleotidase: SP68_22035; 5'/3'-nucleotidase: SP68_09715; pyrimidine 5'-nucleotidase: SP68_18315; 5'-nucleotidase / UDP-sugar diphosphatase: ushA.
Cytidine => CMP. ATP + Cytidine <=> ADP + CMP (R00513, EC 2.7.1.48). Catalysed by uridine kinase: SP68_06555.
CMP <=> CDP. ATP + CMP <=> ADP + CDP (R00512, EC 2.7.4.25). Catalysed by CMP/dCMP kinase: SP68_23250.
Cytidine => CMP. GTP + Cytidine <=> GDP + CMP (R00517, EC 2.7.1.48). Catalysed by uridine kinase: SP68_06555.
Cytidine => Uridine. Cytidine + H2O <=> Uridine + Ammonia (R01878, EC 3.5.4.5). Catalysed by cytidine deaminase: SP68_06865.
Cytidine => Cytosine. Cytidine + H2O <=> Cytosine + D-Ribose (R02137, EC 3.2.2.8). Catalysed by pyrimidine-specific ribonucleoside hydrolase: SP68_03095; non-specific riboncleoside hydrolase: SP68_18555.
Cytidine <=> Cytosine. Cytidine + Orthophosphate <=> Cytosine + alpha-D-Ribose 1-phosphate (R02296, EC 2.4.2.2). Catalysed by purine/pyrimidine-nucleoside phosphorylase: SP68_20150.
dCTP => dCMP. dCTP + H2O <=> dCMP + Diphosphate (R01668, EC 3.6.1.65). Catalysed by (d)CTP diphosphatase: SP68_25075.
dUMP => dUDP. ATP + dUMP <=> ADP + dUDP (R02098, EC 2.7.4.9). Catalysed by dTMP kinase: SP68_24020.
dUMP => Deoxyuridine. dUMP + H2O <=> Deoxyuridine + Orthophosphate (R02102, EC 3.1.3.5, 3.1.3.89, 3.1.3.-). Catalysed by 5'-nucleotidase: SP68_22035; 5'/3'-nucleotidase: SP68_09715; 5'-deoxynucleotidase: SP68_07460; pyrimidine 5'-nucleotidase: SP68_18315; 5'-nucleotidase / UDP-sugar diphosphatase: ushA.
Deoxyuridine => dUMP. ATP + Deoxyuridine <=> ADP + dUMP (R02099, EC 2.7.1.21). Catalysed by thymidine kinase: SP68_04635.
dCMP => Deoxycytidine. dCMP + H2O <=> Deoxycytidine + Orthophosphate (R01664, EC 3.1.3.5, 3.1.3.89, 3.1.3.-). Catalysed by 5'-nucleotidase: SP68_22035; 5'/3'-nucleotidase: SP68_09715; 5'-deoxynucleotidase: SP68_07460; pyrimidine 5'-nucleotidase: SP68_18315; 5'-nucleotidase / UDP-sugar diphosphatase: ushA.
dCMP <=> dCDP. ATP + dCMP <=> ADP + dCDP (R01665, EC 2.7.4.25). Catalysed by CMP/dCMP kinase: SP68_23250.
Deoxycytidine => Deoxyuridine. Deoxycytidine + H2O <=> Deoxyuridine + Ammonia (R02485, EC 3.5.4.5). Catalysed by cytidine deaminase: SP68_06865.
dCTP => dUTP. dCTP + H2O <=> dUTP + Ammonia (R02325, EC 3.5.4.13). Catalysed by dCTP deaminase: SP68_06550.
dTMP => Thymidine. dTMP + H2O <=> Thymidine + Orthophosphate (R01569, EC 3.1.3.5, 3.1.3.89, 3.1.3.-). Catalysed by 5'-nucleotidase: SP68_22035; 5'/3'-nucleotidase: SP68_09715; 5'-deoxynucleotidase: SP68_07460; pyrimidine 5'-nucleotidase: SP68_18315; 5'-nucleotidase / UDP-sugar diphosphatase: ushA.
Thymidine => dTMP. ATP + Thymidine <=> ADP + dTMP (R01567, EC 2.7.1.21). Catalysed by thymidine kinase: SP68_04635.
dTMP => Thymine. dTMP + H2O <=> Thymine + 2-Deoxy-D-ribose 1-phosphate (R12956, EC 3.2.2.10). Catalysed by pyrimidine/purine-5'-nucleotide nucleosidase: SP68_09875.
Thymidine <=> Thymine. Thymidine + Orthophosphate <=> Thymine + 2-Deoxy-D-ribose 1-phosphate (R01570, EC 2.4.2.2, 2.4.2.4). Catalysed by thymidine phosphorylase: SP68_18345; purine/pyrimidine-nucleoside phosphorylase: SP68_20150.
dTTP => dTMP. dTTP + H2O <=> dTMP + Diphosphate (R11323, EC 3.6.1.9). Catalysed by nucleoside triphosphate diphosphatase: SP68_09810.
Inosine <=> IMP. ATP + Inosine <=> ADP + IMP (R01131, EC 2.7.1.73). Catalysed by inosine kinase: SP68_20765.
Adenosine <=> Adenine. Adenosine + Orthophosphate <=> Adenine + alpha-D-Ribose 1-phosphate (R01561, EC 2.4.2.1). Catalysed by purine-nucleoside phosphorylase: SP68_18355; purine-nucleoside/S-methyl-5'-thioadenosine phosphorylase / adenosine deaminase: SP68_04205, SP68_08650; purine/pyrimidine-nucleoside phosphorylase: SP68_20150.
Xanthine => Xanthosine 5'-phosphate. Xanthosine 5'-phosphate + Diphosphate <=> Xanthine + 5-Phospho-alpha-D-ribose 1-diphosphate (R02142, EC 2.4.2.22, 2.4.2.8). Catalysed by hypoxanthine phosphoribosyltransferase: SP68_19130; xanthine phosphoribosyltransferase: SP68_19730.
Xanthosine 5'-phosphate => Xanthosine. Xanthosine 5'-phosphate + H2O <=> Xanthosine + Orthophosphate (R02719, EC 3.1.3.5). Catalysed by 5'-nucleotidase: SP68_22035; 5'/3'-nucleotidase: SP68_09715; 5'-nucleotidase / UDP-sugar diphosphatase: ushA.
Xanthosine <=> Xanthine. Xanthosine + Orthophosphate <=> Xanthine + alpha-D-Ribose 1-phosphate (R02297, EC 2.4.2.1). Catalysed by purine-nucleoside phosphorylase: SP68_18355; purine/pyrimidine-nucleoside phosphorylase: SP68_20150.
ATP => AMP. ATP + H2O <=> AMP + Diphosphate (R00087, EC 3.6.1.9). Catalysed by nucleoside triphosphate diphosphatase: SP68_09810.
ATP => dATP. ATP + Formate <=> dATP + CO2 + H2O (R11634, EC 1.1.98.6). Catalysed by ribonucleoside-triphosphate reductase (formate): SP68_17340.
GTP => GMP. GTP + H2O <=> GMP + Diphosphate (R00426, EC 3.6.1.9). Catalysed by nucleoside triphosphate diphosphatase: SP68_09810.
GTP => dGTP. GTP + Formate <=> dGTP + CO2 + H2O (R11633, EC 1.1.98.6). Catalysed by ribonucleoside-triphosphate reductase (formate): SP68_17340.
UTP => UMP. UTP + H2O <=> UMP + Diphosphate (R00662, EC 3.6.1.9, 3.6.1.-). Catalysed by nucleoside triphosphate diphosphatase: SP68_09810; UTP pyrophosphatase: SP68_11725.
UTP => dUTP. UTP + Formate <=> dUTP + CO2 + H2O (R11635, EC 1.1.98.6). Catalysed by ribonucleoside-triphosphate reductase (formate): SP68_17340.
CTP => CMP. CTP + H2O <=> CMP + Diphosphate (R00515, EC 3.6.1.65, 3.6.1.9). Catalysed by nucleoside triphosphate diphosphatase: SP68_09810; (d)CTP diphosphatase: SP68_25075.
CTP => dCTP. CTP + Formate <=> dCTP + CO2 + H2O (R11636, EC 1.1.98.6). Catalysed by ribonucleoside-triphosphate reductase (formate): SP68_17340.
Guanosine <=> GMP. ATP + Guanosine <=> ADP + GMP (R01228, EC 2.7.1.73). Catalysed by inosine kinase: SP68_20765.
XTP => Xanthosine 5'-phosphate. XTP + H2O <=> Xanthosine 5'-phosphate + Diphosphate (R02720, EC 3.6.1.66). Catalysed by XTP/dITP diphosphohydrolase: SP68_11030.
dIDP <=> dITP. ATP + dIDP <=> ADP + dITP (R03530, EC 2.7.4.6). Catalysed by nucleoside-diphosphate kinase: SP68_08330.
dITP => 2'-Deoxyinosine 5'-phosphate. dITP + H2O <=> 2'-Deoxyinosine 5'-phosphate + Diphosphate (R03531, EC 3.6.1.66). Catalysed by XTP/dITP diphosphohydrolase: SP68_11030.
2'-Deoxyinosine 5'-phosphate => Deoxyinosine. 2'-Deoxyinosine 5'-phosphate + H2O <=> Deoxyinosine + Orthophosphate (R12958, EC 3.1.3.5, 3.1.3.89). Catalysed by 5'-nucleotidase: SP68_22035; 5'/3'-nucleotidase: SP68_09715; 5'-deoxynucleotidase: SP68_07460; 5'-nucleotidase / UDP-sugar diphosphatase: ushA.
Deoxyinosine <=> Hypoxanthine. Deoxyinosine + Orthophosphate <=> Hypoxanthine + 2-Deoxy-D-ribose 1-phosphate (R02748, EC 2.4.2.1). Catalysed by purine-nucleoside phosphorylase: SP68_18355.
XTP => XDP. XTP + H2O <=> XDP + Orthophosphate (R12589, EC 3.6.1.73). Catalysed by inosine/xanthosine triphosphatase: SP68_18400.
ITP => IDP. ITP + H2O <=> IDP + Orthophosphate (R00719, EC 3.6.1.73). Catalysed by inosine/xanthosine triphosphatase: SP68_18400.
IDP <=> ITP. ATP + IDP <=> ADP + ITP (R00722, EC 2.7.4.6). Catalysed by nucleoside-diphosphate kinase: SP68_08330.
dAMP <=> dADP. ATP + dAMP <=> ADP + dADP (R01547, EC 2.7.4.3). Catalysed by adenylate kinase: SP68_20755.
dAMP => Deoxyadenosine. dAMP + H2O <=> Deoxyadenosine + Orthophosphate (R02088, EC 3.1.3.5, 3.1.3.89). Catalysed by 5'-nucleotidase: SP68_22035; 5'/3'-nucleotidase: SP68_09715; 5'-deoxynucleotidase: SP68_07460; 5'-nucleotidase / UDP-sugar diphosphatase: ushA.
Deoxyadenosine => Deoxyinosine. Deoxyadenosine + H2O <=> Deoxyinosine + Ammonia (R02556, EC 3.5.4.4). Catalysed by adenosine deaminase: SP68_03320.
Deoxyadenosine <=> Adenine. Deoxyadenosine + Orthophosphate <=> Adenine + 2-Deoxy-D-ribose 1-phosphate (R02557, EC 2.4.2.1). Catalysed by purine-nucleoside phosphorylase: SP68_18355.

This pathway is Nucleotide metabolism - Klebsiella variicola DSM 15968.
KEGG pathway kvq01232
Class: Pathway map

## Modules complete in this genome
Adenine ribonucleotide biosynthesis, IMP => ADP,ATP (M00049)
Guanine ribonucleotide biosynthesis, IMP => GDP,GTP (M00050)
Pyrimidine ribonucleotide biosynthesis, UMP => UDP/UTP,CDP/CTP (M00052)
Deoxyribonucleotide biosynthesis, ADP/GDP/CDP/UDP => dATP/dGTP/dCTP/dUTP (M00053)
Pyrimidine deoxyribonucleotide biosynthesis, UDP => dTTP (M00938)
